One subsystem of SRR9206338.asm1 (Gibbons-Lab/2021_microbiome_course_data), a genome-scale metabolic model of an organism or community that the file does not name: 102 reactions and 45 genes.
The model file names no subsystems; reactions are grouped by the subsystem or pathway that their identifiers have in BiGG, VMH, KEGG or MetaCyc, so a group may be only a fragment of its pathway.

- 3 UMP + H2O -> Phosphate + Uridine in the periplasm. 3'-nucleotidase (UMP) (periplasm) (EC 3.1.3.6), encoded by k141_40_29. Rhea 27890, 27891; KEGG R01877; MetaNetX MNXR94932.
- 3 CMP + H2O -> Cytidine + Phosphate in the periplasm. 3'-nucleotidase (CMP) (periplasm) (EC 3.1.3.6), encoded by k141_40_29 or k141_71_192. Rhea 27894, 27895; KEGG R02370; MetaNetX MNXR94934.
- 3 AMP + H2O -> Adenosine + Phosphate in the periplasm. 3'-nucleotidase (AMP) (periplasm) (EC 3.1.3.6), encoded by k141_40_29 or k141_71_192. Rhea 27898, 27899; KEGG R01562; MetaNetX MNXR94935.
- Guanosine 3 phosphate + H2O -> Guanosine + Phosphate in the periplasm. 3'-nucleotidase (GMP) (periplasm) (EC 3.1.3.6), encoded by k141_40_29. Rhea 27862, 27863; KEGG R02148; MetaNetX MNXR94936.
- AMP + ATP <-> 2 ADP in the cytosol. Adenylate kinase (EC 2.7.4.3), encoded by k141_48_80. Rhea 12973, 12974; KEGG R00127; MetaNetX MNXR95450.
- AMP + GTP <-> ADP + GDP in the cytosol. Adentylate kinase (GTP) (EC 2.7.4.10, 2.7.4.4), encoded by k141_19_64 or k141_48_80. Rhea 29863, 29864; MetaNetX MNXR95452.
- ADPribose + H2O -> AMP + 2 H+ + Alpha-D-Ribose 5-phosphate in the cytosol. ADPribose diphosphatase (EC 3.6.1.13), encoded by k141_13_16 or k141_43_2. MetaNetX MNXR95480.
- 2 ATP + H+ -> P1,P4-Bis(5'-adenosyl) tetraphosphate + Diphosphate in the cytosol. Ap4A synthetase (EC 2.7.7), encoded by k141_71_95. Rhea 34935, 34936; MetaNetX MNXR95858.
- P1,P4-Bis(5'-adenosyl) tetraphosphate + H2O -> 2 ADP + 2 H+ in the cytosol. Ap4A hydrolase (EC 3.6.1.41), no gene assigned. Rhea 24252, 24253; KEGG R00125; MetaNetX MNXR95856.
- ATP + H2O + H+ -> ITP + Ammonium in the cytosol. ATP amine hydrolysis (spontaneous) (EC 3.5.4.17, 3.5.4.18), spontaneous (no gene). Rhea 13037, 13038; KEGG R00088; MetaNetX MNXR96130.
- AMP + ITP <-> ADP + IDP in the cytosol. Adentylate kinase (ITP), encoded by k141_48_80. Rhea 29867, 29868; MetaNetX MNXR95453.
- H2O + ITP -> H+ + IDP + Phosphate in the cytosol. Nucleoside-triphosphatase (ITP) (EC 3.6.1.5), encoded by k141_46_15. Rhea 28330, 28331; KEGG R00719; MetaNetX MNXR100892.
- H2O + ITP -> H+ + IMP + Diphosphate in the cytosol. Nucleoside triphosphate pyrophosphorylase (itp) (EC 3.6.1.-, 3.6.1.8, 3.6.1.9), encoded by k141_19_163 or k141_45_89. Rhea 29399, 29400; KEGG R00720; MetaNetX MNXR102056.
- H2O + IMP -> Inosine + Phosphate in the cytosol. 5'-nucleotidase (IMP) (EC 3.1.3.5, 3.1.3.99), encoded by k141_71_192. Rhea 27718, 27719; KEGG R01126; MetaNetX MNXR102030.
- Inosine + Phosphate <-> Hypoxanthine + Alpha-D-Ribose 1-phosphate in the cytosol. Purine-nucleoside phosphorylase (Inosine) (EC 2.4.2.1, 2.4.2.15), encoded by k141_64_24 or k141_76_23. Rhea 27646, 27647; KEGG R01863; MetaNetX MNXR103347.
- Hypoxanthine + 5-Phospho-alpha-D-ribose 1-diphosphate -> IMP + Diphosphate in the cytosol. Hypoxanthine phosphoribosyltransferase (Hypoxanthine) (EC 2.4.2.8), encoded by k141_20_52. Rhea 17973, 17974; KEGG R01132; MetaNetX MNXR100752.
- Deoxyinosine + Phosphate <-> 2-Deoxy-D-ribose 1-phosphate + Hypoxanthine in the cytosol. Purine-nucleoside phosphorylase (Deoxyinosine) (EC 2.4.2.1, 2.4.2.4), encoded by k141_64_24 or k141_76_23. Rhea 27750, 27751; KEGG R02748; MetaNetX MNXR103348.
- Deoxyuridine + Phosphate <-> 2-Deoxy-D-ribose 1-phosphate + Uracil in the cytosol. Deoxyuridine phosphorylase (EC 2.4.2.1, 2.4.2.2, 2.4.2.3, 2.4.2.4), encoded by k141_64_24 or k141_76_23. Rhea 22824, 22825; KEGG R02484; MetaNetX MNXR97818.
- Deoxyadenosine + Phosphate <-> 2-Deoxy-D-ribose 1-phosphate + Adenine in the cytosol. Purine-nucleoside phosphorylase (Deoxyadenosine) (EC 2.4.2.1), encoded by k141_64_24 or k141_76_23. Rhea 27742, 27743; KEGG R02557; MetaNetX MNXR103344.
- Deoxyguanosine + Phosphate <-> 2-Deoxy-D-ribose 1-phosphate + Guanine in the cytosol. Purine-nucleoside phosphorylase (Deoxyguanosine) (EC 2.4.2.1, 2.4.2.4), encoded by k141_64_24 or k141_76_23. Rhea 27738, 27739; KEGG R01969; MetaNetX MNXR103346.
- Phosphate + Thymidine <-> 2-Deoxy-D-ribose 1-phosphate + Thymine in the cytosol. Thymidine phosphorylase (EC 2.4.2.2, 2.4.2.4), encoded by k141_64_24. Rhea 16037, 16038; KEGG R01570; MetaNetX MNXR104887.
- Guanine + H2O + H+ -> Ammonium + Xanthine in the cytosol. Guanine deaminase (EC 3.5.4.3), encoded by k141_60_132. Rhea 14665, 14666; KEGG R01676; MetaNetX MNXR100464.
- Phosphate + Xanthosine <-> Alpha-D-Ribose 1-phosphate + Xanthine in the cytosol. Purine-nucleoside phosphorylase (Xanthosine) (EC 2.4.2.-, 2.4.2.1), encoded by k141_64_24 or k141_76_23. Rhea 27638, 27639; KEGG R02297; MetaNetX MNXR103349.
- Adenosine + Phosphate <-> Adenine + Alpha-D-Ribose 1-phosphate in the cytosol. Purine-nucleoside phosphorylase (Adenosine) (EC 2.4.2.1), encoded by k141_64_24 or k141_76_23. Rhea 27642, 27643; KEGG R01561; MetaNetX MNXR103343.
- Adenine + 5-Phospho-alpha-D-ribose 1-diphosphate -> AMP + Diphosphate in the cytosol. Adenine phosphoribosyltransferase (EC 2.4.2.7, 2.4.2.8), encoded by k141_20_52 or k141_21_102. Rhea 16609, 16610; KEGG R00190; MetaNetX MNXR95482.
- Guanosine + Phosphate <-> Guanine + Alpha-D-Ribose 1-phosphate in the cytosol. Purine-nucleoside phosphorylase (Guanosine) (EC 2.4.2.1, 2.4.2.15), encoded by k141_64_24 or k141_76_23. Rhea 13233, 13234; KEGG R02147; MetaNetX MNXR103345.
- Guanine + 5-Phospho-alpha-D-ribose 1-diphosphate -> GMP + Diphosphate in the cytosol. Guanine phosphoribosyltransferase (EC 2.4.2.22, 2.4.2.7, 2.4.2.8), encoded by k141_20_52 or k141_21_102. Rhea 25424, 25425; KEGG R01229; MetaNetX MNXR100409.
- ATP + GMP <-> ADP + GDP in the cytosol. Guanylate kinase (GMP:ATP) (EC 2.7.4.8), encoded by k141_0_7 or k141_19_64. Rhea 20780, 20781; KEGG R00332; MetaNetX MNXR100144.
- GMP + H2O -> Guanosine + Phosphate in the cytosol. 5'-nucleotidase (GMP) (EC 3.1.3.5), encoded by k141_48_87 or k141_71_192. Rhea 27714, 27715; KEGG R01227; MetaNetX MNXR100381.
- Phosphate + Uridine <-> Alpha-D-Ribose 1-phosphate + Uracil in the cytosol. Pyrimidine-nucleoside phosphorylase (uracil) (EC 2.4.2.2, 2.4.2.3), encoded by k141_76_23. Rhea 24388, 24389; KEGG R01876; MetaNetX MNXR103377.
- 5-Phospho-alpha-D-ribose 1-diphosphate + Uracil -> Diphosphate + UMP in the cytosol. Uracil phosphoribosyltransferase (EC 2.4.2.9), encoded by k141_29_30. Rhea 13017, 13018; KEGG R00966; MetaNetX MNXR105142.
- H2O + UMP -> Phosphate + Uridine in the cytosol. 5'-nucleotidase (UMP) (EC 3.1.3.5), encoded by k141_48_87 or k141_71_192. Rhea 29359, 29360; KEGG R00963; MetaNetX MNXR102032.
- ATP + Uridine -> ADP + H+ + UMP in the cytosol. Uridine kinase  ATPUridine (EC 2.7.1.213, 2.7.1.48), encoded by k141_48_88 or k141_49_32. Rhea 16825, 16826; KEGG R00964; MetaNetX MNXR105162.
- ATP + UMP <-> ADP + UDP in the cytosol. UMP kinase (EC 2.7.4.14, 2.7.4.22, 2.7.4.4), encoded by k141_18_12 or k141_29_43 or k141_48_80 or k141_64_13 or (k141_18_12 and k141_29_43). Rhea 24400, 24401; KEGG R00158; MetaNetX MNXR105118.
- GTP + Uridine -> GDP + H+ + UMP in the cytosol. Uridine kinase (GTP:Uridine) (EC 2.7.1.48), encoded by k141_48_88 or k141_49_32. Rhea 27650, 27651; KEGG R00968; MetaNetX MNXR105163.
- 5-Phospho-alpha-D-ribose 1-diphosphate + Xanthine -> Diphosphate + Xanthosine 5'-phosphate in the cytosol. Xanthine phosphoribosyltransferase (EC 2.4.2.22, 2.4.2.8), encoded by k141_20_52. Rhea 10800, 10801; KEGG R02142; MetaNetX MNXR105243.
- H2O + Xanthosine 5'-phosphate -> Phosphate + Xanthosine in the cytosol. 5'-nucleotidase (XMP) (EC 3.1.3.5), encoded by k141_48_87 or k141_71_192. Rhea 28530, 28531; KEGG R02719; MetaNetX MNXR102029.
- Cytosine + H2O + H+ -> Ammonium + Uracil in the cytosol. Cytosine deaminase (EC 3.5.4.1), encoded by k141_65_35. Rhea 20605, 20606; KEGG R00974; MetaNetX MNXR96927.
- ATP + CMP <-> ADP + CDP in the cytosol. Cytidylate kinase (CMP) (EC 2.7.4.14, 2.7.4.25), encoded by k141_29_43 or k141_64_13. Rhea 11600, 11601; KEGG R00512; MetaNetX MNXR97047.
- ATP + CDP <-> ADP + CTP in the cytosol. Nucleoside-diphosphate kinase (ATP:CDP) (EC 2.7.4.6), encoded by k141_48_80. Rhea 25237, 25238; KEGG R00570; MetaNetX MNXR101936.
- CTP + H2O -> CDP + H+ + Phosphate in the cytosol. Nucleoside-triphosphatase (CTP) (EC 3.6.1.15, 3.6.1.5), encoded by k141_46_15. Rhea 29387, 29388; KEGG R00569; MetaNetX MNXR102045.
- CDP + H+ + Phosphoenolpyruvate -> CTP + Pyruvate in the cytosol. Pyruvate kinase(4) (EC 2.7.1.40), encoded by k141_20_57. KEGG R00572; MetaNetX MNXR103373.
- CTP + H2O -> CMP + H+ + Diphosphate in the cytosol. Nucleoside triphosphate pyrophosphorylase (ctp) (EC 3.6.1.65, 3.6.1.8, 3.6.1.9), encoded by k141_19_163 or k141_68_168. Rhea 27762, 27763; KEGG R00515; MetaNetX MNXR102053.
- CTP + Reduced thioredoxin -> DCTP + H2O + Oxidized thioredoxin in the cytosol. Ribonucleoside triphosphate reductase  CTP (EC 1.17.4.2), encoded by k141_60_81 or k141_76_36. KEGG R02022; MetaNetX MNXR104076.
- DCTP + H2O + H+ -> DUTP + Ammonium in the cytosol. DCTP deaminase (EC 3.5.4.13), encoded by k141_64_27. Rhea 22680, 22681; KEGG R02325; MetaNetX MNXR97201.
- DUTP + H2O -> DUMP + H+ + Diphosphate in the cytosol. DUTP diphosphatase (EC 3.6.1.-, 3.6.1.23, 3.6.1.9), encoded by k141_19_163 or k141_45_89 or k141_68_168. Rhea 10248, 10249; KEGG R02100; MetaNetX MNXR97822.
- DUMP + H2O -> Deoxyuridine + Phosphate in the cytosol. 5'-nucleotidase (dUMP) (EC 3.1.3.5, 3.1.3.89), encoded by k141_48_87 or k141_71_192. Rhea 29355, 29356; KEGG R02102; MetaNetX MNXR102028.
- ATP + Deoxyuridine -> ADP + DUMP + H+ in the cytosol. Deoxyuridine kinase (ATP:Deoxyuridine) (EC 2.7.1.145, 2.7.1.21), encoded by k141_29_98. Rhea 28206, 28207; KEGG R02099; MetaNetX MNXR97817.
- DUMP + 5,10-Methylenetetrahydrofolate -> 7,8-Dihydrofolate + DTMP in the cytosol. Thymidylate synthase (EC 2.1.1.45), encoded by k141_21_5. Rhea 12104, 12105; KEGG R02101; MetaNetX MNXR104889.
- ATP + DTMP <-> ADP + DTDP in the cytosol. DTMP kinase (EC 2.7.4.12, 2.7.4.13, 2.7.4.9), encoded by k141_0_7. Rhea 13517, 13518; KEGG R02094; MetaNetX MNXR97804.
- ATP + DTDP <-> ADP + DTTP in the cytosol. Nucleoside-diphosphate kinase (ATP:dTDP) (EC 2.7.4.6), encoded by k141_48_80. Rhea 27682, 27683; KEGG R02093; MetaNetX MNXR101937.
- DTTP + H2O -> DTMP + H+ + Diphosphate in the cytosol. Nucleoside triphosphate pyrophosphorylase (dttp) (EC 3.6.1.19, 3.6.1.9), encoded by k141_19_163 or k141_68_168 or k141_71_238. Rhea 28534, 28535; KEGG R11323; MetaNetX MNXR97809.
- DTMP + H2O -> Phosphate + Thymidine in the cytosol. 5'-nucleotidase (dTMP) (EC 3.1.3.35, 3.1.3.5, 3.1.3.89), encoded by k141_48_87 or k141_71_192. Rhea 11080, 11081; KEGG R01569; MetaNetX MNXR102035.
- ATP + Thymidine -> ADP + DTMP + H+ in the cytosol. Thymidine kinase (ATP:thymidine) (EC 2.7.1.145, 2.7.1.21), encoded by k141_0_7 or k141_29_98. Rhea 19129, 19130; KEGG R01567; MetaNetX MNXR104885.
- ATP + DUMP <-> ADP + DUDP in the cytosol. Uridylate kinase (dUMP) (EC 2.7.4.13, 2.7.4.4, 2.7.4.9), encoded by k141_0_7 or k141_18_12 or k141_29_43 or k141_48_80. Rhea 30655, 30656; KEGG R02098; MetaNetX MNXR105160.
- ATP + DUDP <-> ADP + DUTP in the cytosol. Nucleoside-diphosphate kinase (ATP:dUDP) (EC 2.7.4.6), encoded by k141_48_80. Rhea 28582, 28583; KEGG R02331; MetaNetX MNXR101938.
- ATP + DCDP <-> ADP + DCTP in the cytosol. Nucleoside-diphosphate kinase (ATP:dCDP) (EC 2.7.4.6), encoded by k141_48_80. Rhea 27678, 27679; KEGG R02326; MetaNetX MNXR101939.
- DCTP + H2O -> DCMP + H+ + Diphosphate in the cytosol. Nucleoside triphosphate pyrophosphorylase (dctp) (EC 3.6.1.12, 3.6.1.65, 3.6.1.9), encoded by k141_19_163 or k141_68_168. Rhea 22636, 22637; KEGG R01668; MetaNetX MNXR97203.
- ATP + DCMP <-> ADP + DCDP in the cytosol. Cytidylate kinase (dCMP) (EC 2.7.4.13, 2.7.4.14, 2.7.4.25), encoded by k141_29_43. Rhea 25094, 25095; KEGG R01665; MetaNetX MNXR97053.
- DCMP + H2O -> Deoxycytidine + Phosphate in the cytosol. 5'-nucleotidase (dCMP) (EC 3.1.3.5, 3.1.3.89), encoded by k141_48_87 or k141_71_192. Rhea 29363, 29364; KEGG R01664; MetaNetX MNXR102033.
- Deoxycytidine + H2O + H+ -> Deoxyuridine + Ammonium in the cytosol. Deoxycytidine deaminase (EC 3.5.4.5), encoded by k141_64_27. Rhea 13433, 13434; KEGG R02485; MetaNetX MNXR97207.
- CDP + Reduced thioredoxin -> DCDP + H2O + Oxidized thioredoxin in the cytosol. Ribonucleoside-diphosphate reductase (CDP) (EC 1.17.4.1), encoded by k141_18_157 or k141_45_65 or k141_60_81 or k141_76_36 or (k141_18_157 and k141_76_36). KEGG R02024; MetaNetX MNXR104064.
- 2 GTP -> Cyclic diguanosine monophosphate + 2 Diphosphate in the cytosol. Diguanylate cyclase, encoded by k141_14_5 or k141_29_67 or k141_45_48. MetaNetX MNXR97353.
- GTP + 2 H2O -> GMP + 2 H+ + 2 Phosphate in the cytosol. GTP diphosphohydrolase (EC 3.6.1.5), encoded by k141_19_30. MetaNetX MNXR100458.
- GTP + H2O + H+ -> Ammonium + XTP in the cytosol. GTP amine hydrolysis (spontaneous), spontaneous (no gene). MetaNetX MNXR100459.
- H2O + XTP -> H+ + Diphosphate + Xanthosine 5'-phosphate in the cytosol. Nucleoside triphosphate pyrophosphorylase (xtp) (EC 3.6.1.-, 3.6.1.66), encoded by k141_19_163 or k141_45_89. Rhea 28610, 28611; KEGG R02720; MetaNetX MNXR102051.
- 5-Phosphoguanylyl(3->5)guanosine + H2O -> 2 GMP + H+ in the cytosol. Linear diguanylate phosphodiesterase, no gene assigned. MetaNetX MNXR101036.
- ATP + GDP <-> ADP + GTP in the cytosol. Nucleoside-diphosphate kinase (ATP:GDP) (EC 2.7.4.6), encoded by k141_48_80. Rhea 27686, 27687; KEGG R00330; MetaNetX MNXR96119.
- ATP + UDP <-> ADP + UTP in the cytosol. Nucleoside-diphosphate kinase (ATP:UDP) (EC 2.7.4.6), encoded by k141_48_80. Rhea 25098, 25099; KEGG R00156; MetaNetX MNXR101935.
- H2O + UTP -> H+ + Diphosphate + UMP in the cytosol. Nucleoside triphosphate pyrophosphorylase (utp) (EC 3.6.1.8, 3.6.1.9), encoded by k141_19_163 or k141_45_89 or k141_71_238. Rhea 29395, 29396; KEGG R00662; MetaNetX MNXR102055.
- Reduced thioredoxin + UTP -> DUTP + H2O + Oxidized thioredoxin in the cytosol. Ribonucleoside triphosphate reductase  UTP (EC 1.17.4.2), encoded by k141_60_81 or k141_76_36. KEGG R02023; MetaNetX MNXR104079.
- ATP + H+ + Nicotinate D-ribonucleotide <-> Deamino-NAD+ + Diphosphate in the cytosol. Nicotinate-nucleotide adenylyltransferase (EC 2.7.7.1, 2.7.7.18), encoded by k141_19_63. Rhea 22860, 22861; KEGG R03005; MetaNetX MNXR101978.
- H2O + UMP -> Phosphate + Uridine in the periplasm. 5'-nucleotidase (UMP) (EC 3.1.3.5), encoded by k141_40_29. Rhea 29359, 29360; KEGG R00963; MetaNetX MNXR102032.
- CMP + H2O -> Cytidine + Phosphate in the cytosol. 5'-nucleotidase (CMP) (EC 3.1.3.5, 3.1.3.91), encoded by k141_48_87 or k141_71_192. Rhea 29367, 29368; KEGG R00511; MetaNetX MNXR102034.
- ATP + Cytidine -> ADP + CMP + H+ in the cytosol. ATP:cytidine 5'-phosphotransferase (EC 2.7.1.213, 2.7.1.48), encoded by k141_48_88 or k141_49_32. Rhea 24674, 24675; KEGG R00513; MetaNetX MNXR97041.
- Cytidine + GTP -> CMP + GDP + H+ in the cytosol. Cytidine kinase (GTP) (EC 2.7.1.213, 2.7.1.48), encoded by k141_48_88 or k141_49_32. Rhea 28162, 28163; KEGG R00517; MetaNetX MNXR97042.
- AMP + H2O -> Adenosine + Phosphate in the cytosol. 5'-nucleotidase (AMP) (EC 3.1.3.5), encoded by k141_48_87 or k141_71_192. Rhea 29375, 29376; KEGG R00183; MetaNetX MNXR102037.
- Adenosine + H2O + H+ -> Inosine + Ammonium in the cytosol. Adenosine deaminase (EC 3.5.4.4), encoded by k141_65_35. Rhea 24408, 24409; KEGG R01560; MetaNetX MNXR95432.
- Adenosine + ATP -> ADP + AMP + H+ in the cytosol. Adenosine kinase (EC 2.7.1.20, 2.7.1.74), encoded by k141_21_20 or k141_48_80. Rhea 20824, 20825; KEGG R00185; MetaNetX MNXR95456.
- GTP + H2O -> GDP + H+ + Phosphate in the cytosol. Nucleoside-triphosphatase (GTP) (EC 3.6.1.15, 3.6.1.5, 3.6.5.1, 3.6.5.2, 3.6.5.3, 3.6.5.4, 3.6.5.5, 3.6.5.6), encoded by k141_22_4 or k141_29_29 or k141_42_6 or k141_46_15 or k141_71_128 or (k141_3_55 and k141_45_89 and k141_71_128). Rhea 19669, 19670; KEGG R00335; MetaNetX MNXR102043.
- GTP + H2O -> GMP + H+ + Diphosphate in the cytosol. Nucleoside triphosphate pyrophosphorylase (gtp) (EC 3.6.1.-, 3.6.1.8, 3.6.1.9), encoded by k141_19_163 or k141_45_89. Rhea 29391, 29392; KEGG R00426; MetaNetX MNXR102052.
- ATP + H2O -> AMP + H+ + Diphosphate in the cytosol. Nucleoside triphosphate pyrophosphorylase (atp) (EC 3.6.1.8, 3.6.1.9), encoded by k141_19_163. Rhea 14245, 14246; KEGG R00087; MetaNetX MNXR102054.
- H+ + Phosphoenolpyruvate + UDP -> Pyruvate + UTP in the cytosol. Pyruvate kinase(2) (EC 2.7.1.40), encoded by k141_20_57. KEGG R00659; MetaNetX MNXR103372.
- GDP + H+ + Phosphoenolpyruvate -> GTP + Pyruvate in the cytosol. Pyruvate kinase(3) (EC 2.7.1.40), encoded by k141_20_57. Rhea 30295, 30296; KEGG R00430; MetaNetX MNXR100460.
- ADP + Reduced thioredoxin -> DADP + H2O + Oxidized thioredoxin in the cytosol. Ribonucleoside-diphosphate reductase (ADP) (EC 1.17.4.1), encoded by k141_18_157 or k141_45_65 or k141_60_81 or k141_76_36 or (k141_18_157 and k141_76_36). KEGG R02017; MetaNetX MNXR104060.
- ATP + DAMP <-> ADP + DADP in the cytosol. Deoxyadenylate kinase (EC 2.7.4.11, 2.7.4.13, 2.7.4.3), encoded by k141_48_80. Rhea 23100, 23101; KEGG R01547; MetaNetX MNXR96117.
- ATP + DADP <-> ADP + DATP in the cytosol. Nucleoside-diphosphate kinase (ATP:dADP) (EC 2.7.4.6), encoded by k141_48_80. Rhea 27674, 27675; KEGG R01137; MetaNetX MNXR101940.
- DATP + H2O + H+ -> DITP(4-) + Ammonium in the cytosol. DATP amine hydrolysis (spontaneous), spontaneous (no gene). MetaNetX MNXR97174.
- DITP(4-) + H2O -> DIMP C10H12N4O7P + H+ + Diphosphate in the cytosol. Nucleoside triphosphate pyrophosphorylase (ditp) (EC 3.6.1.-, 3.6.1.66), encoded by k141_19_163 or k141_45_89. Rhea 28342, 28343; KEGG R03531; MetaNetX MNXR102050.
- DIMP C10H12N4O7P + H2O -> Deoxyinosine + Phosphate in the cytosol. 5'-nucleotidase (dIMP), encoded by k141_71_192. Rhea 29383, 29384; MetaNetX MNXR102031.
- DATP + H2O -> DAMP + H+ + Diphosphate in the cytosol. Nucleoside triphosphate pyrophosphorylase (datp) (EC 3.6.1.19, 3.6.1.9), encoded by k141_19_163. Rhea 28334, 28335; MetaNetX MNXR97173.
- DAMP + H2O -> Deoxyadenosine + Phosphate in the cytosol. 5'-nucleotidase (dAMP) (EC 3.1.3.5, 3.1.3.89), encoded by k141_48_87 or k141_71_192. Rhea 29371, 29372; KEGG R02088; MetaNetX MNXR102036.
- Deoxyadenosine + H2O + H+ -> Deoxyinosine + Ammonium in the cytosol. Deoxyadenosine deaminase (EC 3.5.4.4), encoded by k141_65_35. Rhea 28190, 28191; KEGG R02556; MetaNetX MNXR97076.
- GDP + Reduced thioredoxin -> DGDP + H2O + Oxidized thioredoxin in the cytosol. Ribonucleoside-diphosphate reductase (GDP) (EC 1.17.4.1), encoded by k141_18_157 or k141_45_65 or k141_60_81 or k141_76_36 or (k141_18_157 and k141_76_36). KEGG R02019; MetaNetX MNXR104062.
- ATP + DGMP <-> ADP + DGDP in the cytosol. Deoxyguanylate kinase (dGMP:ATP) (EC 2.7.4.12, 2.7.4.13, 2.7.4.8), encoded by k141_0_7 or k141_19_64. Rhea 12697, 12698; KEGG R02090; MetaNetX MNXR97320.
- ATP + DGDP <-> ADP + DGTP in the cytosol. Nucleoside-diphosphate kinase (ATP:dGDP) (EC 2.7.4.6), encoded by k141_48_80. Rhea 27690, 27691; KEGG R01857; MetaNetX MNXR96118.
- DGTP + H2O -> DGMP + H+ + Diphosphate in the cytosol. Nucleoside triphosphate pyrophosphorylase (dgtp) (EC 3.6.1.-, 3.6.1.19, 3.6.1.9), encoded by k141_19_163 or k141_45_89. Rhea 28362, 28363; KEGG R01855; MetaNetX MNXR102049.
- DGMP + H2O -> Deoxyguanosine + Phosphate in the cytosol. 5'-nucleotidase (dGMP) (EC 3.1.3.5, 3.1.3.89), encoded by k141_48_87 or k141_71_192. Rhea 29379, 29380; KEGG R01968; MetaNetX MNXR102038.
- Reduced thioredoxin + UDP -> DUDP + H2O + Oxidized thioredoxin in the cytosol. Ribonucleoside-diphosphate reductase (UDP) (EC 1.17.4.1), encoded by k141_18_157 or k141_45_65 or k141_60_81 or k141_76_36 or (k141_18_157 and k141_76_36). KEGG R02018; MetaNetX MNXR104066.
- ATP + Reduced thioredoxin -> DATP + H2O + Oxidized thioredoxin in the cytosol. Ribonucleoside triphosphate reductase  ATP (EC 1.17.4.2), encoded by k141_60_81 or k141_76_36. KEGG R02014; MetaNetX MNXR104070.
- GTP + Reduced thioredoxin -> DGTP + H2O + Oxidized thioredoxin in the cytosol. Ribonucleoside triphosphate reductase  GTP (EC 1.17.4.2), encoded by k141_60_81 or k141_76_36. KEGG R02020; MetaNetX MNXR104073.
- Flavodoxin (reduced) - obsolete + GTP -> DGTP + Flavodoxin (oxidized) - obsolete + H2O in the cytosol. Ribonucleoside-triphosphate reductase (GTP) (flavodoxin), no gene assigned. MetaNetX MNXR104074.

Subsystem: Nucleotide Salvage Pathway